Ehrlichia_ruminantium_str._Gardel_SEED_model (yw595/SEED): Pterin biosynthesis
Organism: Ehrlichia ruminantium str. Gardel
4 reactions and 1 gene.

- H2O + GTP => Formamidopyrimidine nucleoside triphosphate in the cytosol. GTP 7,8-8,9-dihydrolase (EC 3.5.4.16), encoded by peg.682.
- H2O + Formamidopyrimidine nucleoside triphosphate <=> Formate + H+ + 2,5-Diaminopyrimidine nucleoside triphosphate in the cytosol. Formamidopyrimidine nucleoside triphosphate 7,8-8,9-dihydrolase (EC 3.5.4.16), encoded by peg.682.
- 2,5-Diaminopyrimidine nucleoside triphosphate <=> 2,5-Diamino-6-(5'-triphosphoryl-3',4'-trihydroxy-2'-oxopentyl)- amino-4-oxopyrimidine in the cytosol. GTP 7,8-8,9-dihydrolase (EC 3.5.4.16), encoded by peg.682.
- 2,5-Diamino-6-(5'-triphosphoryl-3',4'-trihydroxy-2'-oxopentyl)- amino-4-oxopyrimidine => H2O + 7,8-Dihydroneopterin 3'-triphosphate in the cytosol. 2-Amino-4-hydroxy-6-(erythro-1,2,3-trihydroxypropyl) (EC 3.5.4.16), encoded by peg.682.